One subsystem of GCA_000742135.1 (dienerlab/2026_strain_course), a genome-scale metabolic model of an organism or community that the file does not name: 3 reactions and 18 genes.

1. Pyruvaldehyde:NAD+ oxidoreductase, EC 1.2.1.22
   H2O + NAD + 2-Oxopropanal -> 2 H+ + Pyruvate + NADH  (cytosol)
   Genes: KN046818_1_1027 or KN046818_1_1071 or KN046818_1_1491 or KN046818_1_1497 or KN046818_1_1904 or KN046818_1_1952 or KN046818_1_2089 or KN046818_1_2340 or KN046818_1_2345 or KN046818_1_3190 or KN046818_1_3591 or KN046818_1_374 or KN046818_1_389 or KN046818_1_706

2. L-Fuculose-1-phosphate lactaldehyde-lyase, EC 4.1.2.17
   L-Fuculose1-phosphate <-> Glycerone-phosphate + L-Lactaldehyde  (cytosol)
   Genes: KN046818_1_2056 or KN046818_1_3424 or KN046818_1_3425 or KN046818_1_3605

3. (S)-lactaldehyde:NAD+ oxidoreductase, EC 1.2.1.21
   H2O + NAD + L-Lactaldehyde -> 2 H+ + NADH + L-Lactate  (cytosol)
   Genes: KN046818_1_1027 or KN046818_1_1071 or KN046818_1_1491 or KN046818_1_1497 or KN046818_1_1904 or KN046818_1_1952 or KN046818_1_2089 or KN046818_1_2340 or KN046818_1_2345 or KN046818_1_3190 or KN046818_1_3591 or KN046818_1_374 or KN046818_1_389 or KN046818_1_706

Genes: KN046818_1_1027, KN046818_1_1071, KN046818_1_1491, KN046818_1_1497, KN046818_1_1904, KN046818_1_1952, KN046818_1_2089, KN046818_1_2340, KN046818_1_2345, KN046818_1_3190, KN046818_1_3591, KN046818_1_374, KN046818_1_389, KN046818_1_706, KN046818_1_2056, KN046818_1_3424, KN046818_1_3425, KN046818_1_3605

Subsystem: lactate biosynthesis (archaea)